One subsystem of 1950381.0 (lanl/friendlyNets), a genome-scale metabolic model of Bacteroidales bacterium UBA1180: 3 reactions and 3 genes.
The model file names no subsystems; reactions are grouped by the subsystem or pathway that their identifiers have in BiGG, VMH, KEGG or MetaCyc, so a group may be only a fragment of its pathway.

1. RXN-11481, EC 4.2.1.59
   3-hydroxypimeloyl-ACP-methyl-esters → Enoylpimeloyl-ACP-methyl-esters + H2O  (cytosol)
   Genes: MDA3822730.1 or MDA3821339.1

2. 3-oxo-glutaryl-[acp] methyl ester synthase
   Malonyl-acp-methyl-ester + Malonyl-acyl-carrierprotein- ⇌ 3-Ketoglutaryl-ACP-methyl-ester + CO2 + ACP  (cytosol)
   Genes: MDA3823424.1

3. RXN-11477, EC 4.2.1.59
   3-Hydroxyglutaryl-ACP-methyl-ester → Enoylglutaryl-ACP-methyl-esters + H2O  (cytosol)
   Genes: MDA3822730.1 or MDA3821339.1

Genes: MDA3822730.1, MDA3821339.1, MDA3823424.1

Subsystem: biotin biosynthesis I